Biotin metabolism in Escherichia coli O103:H2 (strain 12009 / EHEC)
Subsystem of Path2Models BMID000000141519, a genome-scale metabolic model of Escherichia coli O103:H2 (strain 12009 / EHEC). It holds 19 reactions and 19 genes.
The model assigns no subsystems; reactions are grouped by the KEGG pathway of their KEGG reaction, so a group may be only a fragment of its pathway. Arrows are two-way because the pipeline did not curate directions.

reaction | equation | compartment | EC | gene rule | PMID
Biotinyl-5'-AMP:apo-[carboxylase] ligase (AMP-forming) | H(+) + AMP + Holo-[carboxylase] <-> biotinyl-5'-AMP + Apo-[carboxylase] | intracellular | 6.3.4.10, 6.3.4.11, 6.3.4.15, 6.3.4.9 | ECO103_4727 | -
biotin:CoA ligase (AMP-forming) | H(+) + ATP + biotin <-> diphosphate(3-) + biotinyl-5'-AMP | intracellular | 6.2.1.11, 6.3.4.10, 6.3.4.11, 6.3.4.15, 6.3.4.9 | ECO103_4727 | -
6-Carboxyhyxanoate:CoA ligase (AMP-forming) | diphosphate(3-) + AMP + pimeloyl-CoA(5-) <-> CoA + pimelate(2-) + ATP | intracellular | 6.2.1.14 | MetaCyc_GJA9_839_MONOMER | -
7,8-Diaminononanoate:carbon-dioxide cyclo-ligase | 3 H(+) + dethiobiotin(1-) + ADP + phosphate <-> 7,8-diaminononanoate cation + CO(2) + ATP | intracellular | 6.3.3.3 | ECO103_0813 or ECO103_1732 or MetaCyc_GJA9_841_MONOMER or MetaCyc_GJA9_1779_MONOMER | -
6-Carboxyhexanoyl-CoA:L-alanine C-carboxyhexanoyltransferase (decarboxylating) | H(+) + L-alanine zwitterion + pimeloyl-CoA(5-) <-> 8-amino-7-oxononanoic acid zwitterion + CoA + CO(2) | intracellular | 2.3.1.47 | ECO103_0811 or ECO103_3662 or MetaCyc_GJA9_839_MONOMER | -
S-Adenosyl-L-methionine:8-amino-7-oxononanoate aminotransferase | 8-amino-7-oxononanoic acid zwitterion + S-adenosyl-L-methionine <-> 7,8-diaminononanoate cation + S-adenosyl-4-methylthio-2-oxobutanoate | intracellular | 2.6.1.62 | ECO103_0809 or MetaCyc_GJA9_837_MONOMER | -
RXN-11484.c | 8-amino-7-oxononanoic acid zwitterion + CO(2) + holo-[acyl-carrier protein] <-> Pimelyl-[acyl-carrier protein] + L-alanine zwitterion | intracellular | 2.3.1.47 | ECO103_0811 or ECO103_3662 | -
pimelyl-[acyl-carrier protein] methyl ester hydrolase | Pimelyl-[acyl-carrier protein] + methanol <-> Pimelyl-[acyl-carrier protein] methyl ester + H2O | intracellular | 3.1.1.85 | ECO103_4130 | -
pimelyl-[acyl-carrier protein]-methyl-ester:NADP+ oxidoreductase | H(+) + NADPH + Enoylpimeloyl-[acp] methyl ester <-> Pimelyl-[acyl-carrier protein] methyl ester + NADP(+) | intracellular | 1.3.1.10 | ECO103_1452 | -
3-hydroxyglutaryl-[acp]-methyl-ester:NADP+ oxidoreductase | H(+) + NADPH + 3-Ketoglutaryl-[acp] methyl ester <-> NADP(+) + 3-Hydroxyglutaryl-[acp] methyl ester | intracellular | 1.1.1.100 | ECO103_1138 | -
3-hydroxyglutaryl-[acp]-methyl-ester hydro-lyase | H2O + Enoylglutaryl-[acp] methyl ester <-> 3-Hydroxyglutaryl-[acp] methyl ester | intracellular | 4.2.1.59 | ECO103_0178 | -
glutaryl-[acp]-methyl-ester:NADP+ oxidoreductase | H(+) + NADPH + Enoylglutaryl-[acp] methyl ester <-> NADP(+) + Glutaryl-[acp] methyl ester | intracellular | 1.3.1.10 | ECO103_1452 | -
glutaryl-[acp]-methyl-ester:malonyl-[acyl-carrier protein] C-acyltransferase (decarboxylating) | CO(2) + holo-[acyl-carrier protein] + 3-Ketopimeloyl-[acp] methyl ester <-> carboxyacetyl-[acyl-carrier protein] + Glutaryl-[acp] methyl ester | intracellular | 2.3.1.179, 2.3.1.41 | ECO103_2787 or ECO103_1140 | -
S-adenosyl-L-methionine:malonyl-CoA O-methyltransferase | H(+) + S-adenosyl-L-homocysteine + Malonyl-[acp] methyl ester <-> S-adenosyl-L-methionine + carboxyacetyl-[acyl-carrier protein] | intracellular | 2.1.1.197 | ECO103_0812 | -
dethiobiotin:sulfur sulfurtransferase | 2 H(+) + dethiobiotin(1-) + 2 S-adenosyl-L-methionine + 2 e(-) + a sulfur acceptor <-> biotin + 2 5'-deoxyadenosine + 2 L-methionine zwitterion | intracellular | 2.8.1.6 | ECO103_0810 | -
Biotin sulfoxide reductase | H2O + biotin + NADP(+) <-> H(+) + biotinate sulfoxide + NADPH | intracellular | 1.-.-.- | ECO103_4683 | -
malonyl-[acyl-carrier protein]-methyl-ester:malonyl-[acyl-carrier protein] C-acyltransferase | CO(2) + holo-[acyl-carrier protein] + 3-Ketoglutaryl-[acp] methyl ester <-> carboxyacetyl-[acyl-carrier protein] + Malonyl-[acp] methyl ester | intracellular | 2.3.1.179, 2.3.1.41 | ECO103_2787 or ECO103_1140 | -
3-hydroxypimeloyl-[acp]-methyl-ester:NADP+ oxidoreductase | H(+) + NADPH + 3-Ketopimeloyl-[acp] methyl ester <-> NADP(+) + 3-Hydroxypimeloyl-[acp] methyl ester | intracellular | 1.1.1.100 | ECO103_1138 | -
3-hydroxypimeloyl-[acp]-methyl-ester hydro-lyase | H2O + Enoylpimeloyl-[acp] methyl ester <-> 3-Hydroxypimeloyl-[acp] methyl ester | intracellular | 4.2.1.59 | ECO103_0178 | -